Pathway: 2-Oxocarboxylic acid metabolism - Cnuibacter physcomitrellae
KEGG pathway cphy01210
Organism: Cnuibacter physcomitrellae (Prokaryotes > Bacteria > Actinomycetota > Cnuibacter)
Derived from the reference map by orthology, which does not show that the pathway is active here.
Class: Pathway map

2-Oxocarboxylic acids, also called 2-oxo acids and alpha-keto acids, are the most elementary set of metabolites that includes pyruvate (2-oxopropanoate), 2-oxobutanoate, oxaloacetate (2-oxosuccinate) and 2-oxoglutarate. This diagram illustrates the architecture of chain extension and modification reaction modules for 2-oxocarboxylic acids. The chain extension module RM001 is a tricarboxylic pathway where acetyl-CoA derived carbon is used to extend the chain length by one. The chain modification modules RM002 (including RM032) and RM033, together with a reductive amination step (RC00006 or RC00036), generate basic and branched-chain amino acids, respectively. The modification module RM030 is used in the biosynthesis of glucosinolates, a class of plant secondary metabolites, for conversion to oxime followed by addition of thio-glucose moiety. Furthermore, the chain extension from 2-oxoadipate to 2-oxosuberate is followed by coenzyme B biosynthesis in methonogenic archaea.

Valine/isoleucine biosynthesis, pyruvate => valine / 2-oxobutanoate => isoleucine (module M00019, complete in this genome):
Step 1: Pyruvate => (S)-2-Acetolactate. (S)-2-Acetolactate + CO2 <=> 2 Pyruvate (R00226, EC 2.2.1.6). Catalysed by acetolactate synthase I/II/III large subunit: B5808_01070, B5808_12490; acetolactate synthase I/III small subunit: B5808_12485.
Step 2: (S)-2-Acetolactate <=> 3-Hydroxy-3-methyl-2-oxobutanoic acid (R05071, EC 1.1.1.86). Catalysed by ketol-acid reductoisomerase: B5808_12480.
Step 3: 3-Hydroxy-3-methyl-2-oxobutanoic acid => (R)-2,3-Dihydroxy-3-methylbutanoate. (R)-2,3-Dihydroxy-3-methylbutanoate + NADP+ <=> 3-Hydroxy-3-methyl-2-oxobutanoic acid + NADPH + H+ (R04440, EC 1.1.1.86). Catalysed by ketol-acid reductoisomerase: B5808_12480.
* Alternative to steps 2-3: (S)-2-Acetolactate => (R)-2,3-Dihydroxy-3-methylbutanoate. (R)-2,3-Dihydroxy-3-methylbutanoate + NADP+ <=> (S)-2-Acetolactate + NADPH + H+ (R04439, EC 1.1.1.86). Catalysed by ketol-acid reductoisomerase: B5808_12480.
Step 4: (R)-2,3-Dihydroxy-3-methylbutanoate => 3-Methyl-2-oxobutanoic acid. (R)-2,3-Dihydroxy-3-methylbutanoate <=> 3-Methyl-2-oxobutanoic acid + H2O (R04441, EC 4.2.1.9). Catalysed by dihydroxy-acid dehydratase: B5808_12495.
Step 5: 3-Methyl-2-oxobutanoic acid <=> L-Valine. L-Valine + 2-Oxoglutarate <=> 3-Methyl-2-oxobutanoic acid + L-Glutamate (R01214, EC 2.6.1.42). Catalysed by branched-chain amino acid aminotransferase: B5808_12415.
Step 6: New starting compound: 2-Oxobutanoate => (S)-2-Aceto-2-hydroxybutanoate. Pyruvate + 2-Oxobutanoate <=> (S)-2-Aceto-2-hydroxybutanoate + CO2 (R08648, EC 2.2.1.6). Catalysed by acetolactate synthase I/II/III large subunit: B5808_01070, B5808_12490; acetolactate synthase I/III small subunit: B5808_12485.
Step 7: (S)-2-Aceto-2-hydroxybutanoate <=> (R)-3-Hydroxy-3-methyl-2-oxopentanoate (R05069, EC 1.1.1.86). Catalysed by ketol-acid reductoisomerase: B5808_12480.
Step 8: (R)-3-Hydroxy-3-methyl-2-oxopentanoate => (R)-2,3-Dihydroxy-3-methylpentanoate. (R)-2,3-Dihydroxy-3-methylpentanoate + NADP+ <=> (R)-3-Hydroxy-3-methyl-2-oxopentanoate + NADPH + H+ (R05068, EC 1.1.1.86). Catalysed by ketol-acid reductoisomerase: B5808_12480.
Step 9: (R)-2,3-Dihydroxy-3-methylpentanoate => (S)-3-Methyl-2-oxopentanoic acid. (R)-2,3-Dihydroxy-3-methylpentanoate <=> (S)-3-Methyl-2-oxopentanoic acid + H2O (R05070, EC 4.2.1.9). Catalysed by dihydroxy-acid dehydratase: B5808_12495.
Step 10: (S)-3-Methyl-2-oxopentanoic acid <=> L-Isoleucine. L-Isoleucine + 2-Oxoglutarate <=> (S)-3-Methyl-2-oxopentanoic acid + L-Glutamate (R02199, EC 2.6.1.42). Catalysed by branched-chain amino acid aminotransferase: B5808_12415.

Citrate cycle, first carbon oxidation, oxaloacetate => 2-oxoglutarate (module M00010, complete in this genome):
Step 1: Oxaloacetate + Acetyl-CoA => Citrate. Citrate + CoA <=> Acetyl-CoA + H2O + Oxaloacetate (R00351, EC 2.3.3.1, 2.3.3.5). Catalysed by citrate synthase: B5808_11085, B5808_15015; 2-methylcitrate synthase: B5808_03290.
Step 2: Citrate => Isocitrate. Citrate <=> cis-Aconitate + H2O (R01325, EC 4.2.1.3). Catalysed by aconitate hydratase: acnA (B5808_09655). Then: Isocitrate <=> cis-Aconitate + H2O (R01900, EC 4.2.1.3). Catalysed by aconitate hydratase: acnA. Alternatively: Citrate <=> Isocitrate (R01324, EC 4.2.1.3). Catalysed by aconitate hydratase: acnA.
Step 3: Isocitrate => 2-Oxoglutarate. Isocitrate + NADP+ <=> Oxalosuccinate + NADPH + H+ (R01899, EC 1.1.1.42). Catalysed by isocitrate dehydrogenase: B5808_05115. Then: Oxalosuccinate <=> 2-Oxoglutarate + CO2 (R00268, EC 1.1.1.42). Catalysed by isocitrate dehydrogenase: B5808_05115. Alternatively: Isocitrate + NADP+ <=> 2-Oxoglutarate + CO2 + NADPH + H+ (R00267, EC 1.1.1.42). Catalysed by isocitrate dehydrogenase: B5808_05115.

Ornithine biosynthesis, glutamate => ornithine (module M00028, complete in this genome):
Step 1: L-Glutamate => N-Acetyl-L-glutamate. Acetyl-CoA + L-Glutamate <=> CoA + N-Acetyl-L-glutamate (R00259, EC 2.3.1.1). Catalysed by amino-acid N-acetyltransferase: B5808_04245; glutamate N-acetyltransferase / amino-acid N-acetyltransferase: B5808_06920.
Step 2: N-Acetyl-L-glutamate => N-Acetyl-L-glutamate 5-phosphate. ATP + N-Acetyl-L-glutamate <=> ADP + N-Acetyl-L-glutamate 5-phosphate (R02649, EC 2.7.2.8). Catalysed by acetylglutamate kinase: B5808_06925.
Step 3: N-Acetyl-L-glutamate 5-phosphate => N-Acetyl-L-glutamate 5-semialdehyde. N-Acetyl-L-glutamate 5-semialdehyde + Orthophosphate + NADP+ <=> N-Acetyl-L-glutamate 5-phosphate + NADPH + H+ (R03443, EC 1.2.1.38). Catalysed by N-acetyl-gamma-glutamyl-phosphate reductase: B5808_06915.
Step 4: N-Acetyl-L-glutamate 5-semialdehyde => N-Acetylornithine. N-Acetylornithine + 2-Oxoglutarate <=> N-Acetyl-L-glutamate 5-semialdehyde + L-Glutamate (R02283, EC 2.6.1.11). Catalysed by acetylornithine/N-succinyldiaminopimelate aminotransferase: B5808_06930.
Step 5: N-Acetylornithine => L-Ornithine. N-Acetylornithine + L-Glutamate <=> L-Ornithine + N-Acetyl-L-glutamate (R02282, EC 2.3.1.35). Catalysed by glutamate N-acetyltransferase / amino-acid N-acetyltransferase: B5808_06920.

Leucine biosynthesis, 2-oxoisovalerate => 2-oxoisocaproate (module M00432, complete in this genome):
Step 1: 3-Methyl-2-oxobutanoic acid + Acetyl-CoA => alpha-Isopropylmalate. alpha-Isopropylmalate + CoA <=> Acetyl-CoA + 3-Methyl-2-oxobutanoic acid + H2O (R01213, EC 2.3.3.13). Catalysed by 2-isopropylmalate synthase: B5808_07075, B5808_10105.
Step 2: alpha-Isopropylmalate => (2R,3S)-3-Isopropylmalate. alpha-Isopropylmalate <=> 2-Isopropylmaleate + H2O (R03968, EC 4.2.1.33). Catalysed by 3-isopropylmalate/(R)-2-methylmalate dehydratase large subunit: B5808_12055; 3-isopropylmalate/(R)-2-methylmalate dehydratase small subunit: B5808_12050. Then: (2R,3S)-3-Isopropylmalate <=> 2-Isopropylmaleate + H2O (R04001, EC 4.2.1.33). Catalysed by 3-isopropylmalate/(R)-2-methylmalate dehydratase large subunit: B5808_12055; 3-isopropylmalate/(R)-2-methylmalate dehydratase small subunit: B5808_12050.
Step 3: (2R,3S)-3-Isopropylmalate => 4-Methyl-2-oxopentanoate. (2R,3S)-3-Isopropylmalate + NAD+ <=> (2S)-2-Isopropyl-3-oxosuccinate + NADH + H+ (R04426, EC 1.1.1.85). Catalysed by 3-isopropylmalate dehydrogenase: B5808_12420, B5808_17585. Then: 4-Methyl-2-oxopentanoate + CO2 <=> (2S)-2-Isopropyl-3-oxosuccinate (R01652). Non-enzymatic.

Isoleucine biosynthesis, pyruvate => 2-oxobutanoate (module M00535, partly present):
Step 1: Pyruvate => (R)-2-Methylmalate. Reaction R07399. No gene is listed for this step.
Step 2: (R)-2-Methylmalate => 2-Methylmaleate. (R)-2-Methylmalate <=> 2-Methylmaleate + H2O (R03896, EC 4.2.1.35). Catalysed by 3-isopropylmalate/(R)-2-methylmalate dehydratase large subunit: B5808_12055; 3-isopropylmalate/(R)-2-methylmalate dehydratase small subunit: B5808_12050.
Step 3: 2-Methylmaleate => D-erythro-3-Methylmalate. 2-Methylmaleate + H2O <=> D-erythro-3-Methylmalate (R03898, EC 4.2.1.35). Catalysed by 3-isopropylmalate/(R)-2-methylmalate dehydratase large subunit: B5808_12055; 3-isopropylmalate/(R)-2-methylmalate dehydratase small subunit: B5808_12050.
Step 4: D-erythro-3-Methylmalate => 2-Oxobutanoate. 2-Oxobutanoate + CO2 + NADH + H+ <=> D-erythro-3-Methylmalate + NAD+ (R00994, EC 1.1.1.85). Catalysed by 3-isopropylmalate dehydrogenase: B5808_12420, B5808_17585.

Further reactions:
* L-Aspartate => 4-Phospho-L-aspartate. ATP + L-Aspartate <=> ADP + 4-Phospho-L-aspartate (R00480, EC 2.7.2.4). Catalysed by aspartate kinase: B5808_13680.
* 4-Phospho-L-aspartate => L-Aspartate 4-semialdehyde. L-Aspartate 4-semialdehyde + Orthophosphate + NADP+ <=> 4-Phospho-L-aspartate + NADPH + H+ (R02291, EC 1.2.1.11). Catalysed by aspartate-semialdehyde dehydrogenase: B5808_13675.
* 2-Oxoglutarate <=> L-Glutamate. L-Alanine + 2-Oxoglutarate <=> Pyruvate + L-Glutamate (R00258, EC 2.6.1.2). Catalysed by alanine-synthesizing transaminase: B5808_03965.
* Links 2-Oxoglutarate + L-Phenylalanine and L-Glutamate + Phenylpyruvate. L-Phenylalanine + 2-Oxoglutarate <=> Phenylpyruvate + L-Glutamate (R00694, EC 2.6.1.1). Catalysed by aspartate aminotransferase: B5808_14085, B5808_18580.
* Links 2-Oxoglutarate + L-Tyrosine and L-Glutamate + 3-(4-Hydroxyphenyl)pyruvate. L-Tyrosine + 2-Oxoglutarate <=> 3-(4-Hydroxyphenyl)pyruvate + L-Glutamate (R00734, EC 2.6.1.1). Catalysed by aspartate aminotransferase: B5808_14085, B5808_18580.
* 2-Oxoglutarate => Succinyl-CoA. 2-Oxoglutarate + CoA + NAD+ <=> Succinyl-CoA + CO2 + NADH + H+ (R08549, EC 1.2.1.105). Catalysed by dihydrolipoyl dehydrogenase: B5808_08420, B5808_09745; multifunctional 2-oxoglutarate metabolism enzyme: B5808_10605.
* 2-Oxoadipate => Glutaryl-CoA. 2-Oxoadipate + CoA + NAD+ <=> Glutaryl-CoA + CO2 + NADH + H+ (R01933, EC 1.2.1.-). Catalysed by dihydrolipoyl dehydrogenase: B5808_08420, B5808_09745.
* 2-Oxoadipate <=> L-2-Aminoadipate. L-2-Aminoadipate + 2-Oxoglutarate <=> 2-Oxoadipate + L-Glutamate (R01939, EC 2.6.1.39). Catalysed by 2-aminoadipate transaminase: B5808_18995.
* Pyruvate => Acetyl-CoA. Pyruvate + CoA + NAD+ <=> Acetyl-CoA + CO2 + NADH + H+ (R00209, EC 1.2.1.104). Catalysed by pyruvate dehydrogenase E1 component: B5808_09955; dihydrolipoyl dehydrogenase: B5808_08420, B5808_09745; pyruvate dehydrogenase E2 component (dihydrolipoyllysine-residue acetyltransferase): B5808_09750, B5808_11405, B5808_16930.
* (S)-2-Acetolactate => (R)-Acetoin. (S)-2-Acetolactate <=> (R)-Acetoin + CO2 (R02948, EC 4.1.1.5). Catalysed by acetolactate decarboxylase: B5808_15680.
* 3-Methyl-2-oxobutanoic acid => 2-Methylpropanoyl-CoA. 3-Methyl-2-oxobutanoic acid + CoA + NAD+ <=> 2-Methylpropanoyl-CoA + CO2 + NADH + H+ (R01210, EC 1.2.1.25). Catalysed by 2-oxoisovalerate dehydrogenase E1 component subunit alpha: B5808_08355, B5808_18870; 2-oxoisovalerate dehydrogenase E1 component subunit beta: B5808_18865; dihydrolipoyl dehydrogenase: B5808_08420, B5808_09745; 2-oxoisovalerate dehydrogenase E2 component (dihydrolipoyl transacylase): B5808_18860; 2-oxoisovalerate dehydrogenase E1 component: B5808_11410, B5808_16925.
* 2-Oxobutanoate <=> (S)-2-Aminobutanoate. (S)-2-Aminobutanoate + 2-Oxoglutarate <=> 2-Oxobutanoate + L-Glutamate (R10991, EC 2.6.1.42). Catalysed by branched-chain amino acid aminotransferase: B5808_12415.
* (S)-3-Methyl-2-oxopentanoic acid => (S)-2-Methylbutanoyl-CoA. (S)-3-Methyl-2-oxopentanoic acid + CoA + NAD+ <=> (S)-2-Methylbutanoyl-CoA + CO2 + NADH + H+ (R03171, EC 1.2.1.25). Catalysed by 2-oxoisovalerate dehydrogenase E1 component subunit alpha: B5808_08355, B5808_18870; 2-oxoisovalerate dehydrogenase E1 component subunit beta: B5808_18865; dihydrolipoyl dehydrogenase: B5808_08420, B5808_09745; 2-oxoisovalerate dehydrogenase E2 component (dihydrolipoyl transacylase): B5808_18860; 2-oxoisovalerate dehydrogenase E1 component: B5808_11410, B5808_16925.
* Oxaloacetate <=> L-Aspartate. L-Aspartate + 2-Oxoglutarate <=> Oxaloacetate + L-Glutamate (R00355, EC 2.6.1.1). Catalysed by aspartate aminotransferase: B5808_14085, B5808_18580.
* alpha-Isopropylmalate => (2R,3S)-3-Isopropylmalate. (2R,3S)-3-Isopropylmalate <=> alpha-Isopropylmalate (R10170, EC 4.2.1.33). Catalysed by 3-isopropylmalate/(R)-2-methylmalate dehydratase large subunit: B5808_12055; 3-isopropylmalate/(R)-2-methylmalate dehydratase small subunit: B5808_12050.
* (2R,3S)-3-Isopropylmalate => 4-Methyl-2-oxopentanoate. (2R,3S)-3-Isopropylmalate + NAD+ <=> 4-Methyl-2-oxopentanoate + CO2 + NADH + H+ (R10052, EC 1.1.1.85). Catalysed by 3-isopropylmalate dehydrogenase: B5808_12420, B5808_17585.
* 4-Methyl-2-oxopentanoate <=> L-Leucine. L-Leucine + 2-Oxoglutarate <=> 4-Methyl-2-oxopentanoate + L-Glutamate (R01090, EC 2.6.1.42). Catalysed by branched-chain amino acid aminotransferase: B5808_12415.
* 4-Methyl-2-oxopentanoate => 3-Methylbutanoyl-CoA. 4-Methyl-2-oxopentanoate + CoA + NAD+ <=> 3-Methylbutanoyl-CoA + CO2 + NADH + H+ (R01651, EC 1.2.1.25). Catalysed by 2-oxoisovalerate dehydrogenase E1 component subunit alpha: B5808_08355, B5808_18870; 2-oxoisovalerate dehydrogenase E1 component subunit beta: B5808_18865; dihydrolipoyl dehydrogenase: B5808_08420, B5808_09745; 2-oxoisovalerate dehydrogenase E2 component (dihydrolipoyl transacylase): B5808_18860; 2-oxoisovalerate dehydrogenase E1 component: B5808_11410, B5808_16925.
* L-Alanine <=> Pyruvate. L-Alanine + Glyoxylate <=> Pyruvate + Glycine (R00369, EC 2.6.1.-). Catalysed by 2-aminoadipate transaminase: B5808_18995.
* 2-(2'-Methylthio)ethylmalic acid <=> 3-(2'-Methylthio)ethylmalic acid (R08620, EC 4.2.1.170). Catalysed by 3-isopropylmalate/(R)-2-methylmalate dehydratase large subunit: B5808_12055.
* Links 2-Oxo-5-methylthiopentanoic acid and Homomethionine. 2-Oxo-5-methylthiopentanoic acid + L-Amino acid <=> Homomethionine + 2-Oxo acid (R08622, EC 2.6.1.-). Catalysed by branched-chain amino acid aminotransferase: B5808_12415.
* 2-(3'-Methylthio)propylmalic acid <=> 3-(3'-Methylthio)propylmalic acid (R08624, EC 4.2.1.170). Catalysed by 3-isopropylmalate/(R)-2-methylmalate dehydratase large subunit: B5808_12055.
* Links 2-Oxo-6-methylthiohexanoic acid and Dihomomethionine. 2-Oxo-6-methylthiohexanoic acid + L-Amino acid <=> Dihomomethionine + 2-Oxo acid (R08626, EC 2.6.1.-). Catalysed by branched-chain amino acid aminotransferase: B5808_12415.
* 2-(4'-Methylthio)butylmalic acid <=> 3-(4'-Methylthio)butylmalic acid (R08628, EC 4.2.1.170). Catalysed by 3-isopropylmalate/(R)-2-methylmalate dehydratase large subunit: B5808_12055.
* 2-(5'-Methylthio)pentylmalic acid <=> 3-(5'-Methylthio)pentylmalic acid (R08634, EC 4.2.1.170). Catalysed by 3-isopropylmalate/(R)-2-methylmalate dehydratase large subunit: B5808_12055.
* 2-(6'-Methylthio)hexylmalic acid <=> 3-(6'-Methylthio)hexylmalic acid (R08641, EC 4.2.1.170). Catalysed by 3-isopropylmalate/(R)-2-methylmalate dehydratase large subunit: B5808_12055.
* 2-(7'-Methylthio)heptylmalic acid <=> 3-(7'-Methylthio)heptylmalic acid (R08645, EC 4.2.1.170). Catalysed by 3-isopropylmalate/(R)-2-methylmalate dehydratase large subunit: B5808_12055.

Modules complete in this genome:
* Valine/isoleucine biosynthesis, pyruvate => valine / 2-oxobutanoate => isoleucine (M00019)
* Ornithine biosynthesis, glutamate => ornithine (M00028)
* Citrate cycle, first carbon oxidation, oxaloacetate => 2-oxoglutarate (M00010)
* Citrate cycle, second carbon oxidation, 2-oxoglutarate => oxaloacetate (M00011)
* Leucine biosynthesis, 2-oxoisovalerate => 2-oxoisocaproate (M00432)
* Pyruvate oxidation, pyruvate => acetyl-CoA (M00307)
